Path2Models BMID000000141902: Betalain biosynthesis
Organism: Methanococcus aeolicus (strain Nankai-3 / ATCC BAA-1280)
1 reaction and 1 gene.
The model assigns no subsystems; reactions are grouped by the KEGG pathway of their KEGG reaction, so a group may be only a fragment of its pathway. Arrows are two-way because the pipeline did not curate directions.

reaction | equation | compartment | EC | gene rule | PMID
3,4-Dihydroxy-L-phenylalanine carboxy-lyase | H(+) + L-dopa zwitterion <-> CO(2) + dopamine | intracellular | 4.1.1.25, 4.1.1.28 | mfnA | -